One subsystem of Balneolota (hariszaf/metabolic_toy_model), a genome-scale metabolic model of an organism or community that the file does not name: 5 reactions and 6 genes.
The model file names no subsystems; reactions are grouped by the subsystem or pathway that their identifiers have in BiGG, VMH, KEGG or MetaCyc, so a group may be only a fragment of its pathway.

1. rxn03397_c0, EC 2.1.1.201
   S-Adenosyl-L-methionine + 2-Octaprenyl-6-methoxy-1,4-benzoquinone -> S-Adenosyl-homocysteine + H+ + 2-Octaprenyl-3-methyl-6-methoxy-1,4-benzoquinone  (cytosol)
   Genes: ENSB:JIB86GmyGxUvybx

2. L-Tyrosine:2-oxoglutarate aminotransferase, EC 2.6.1.1, 2.6.1.5, 2.6.1.57
   2-Oxoglutarate + L-Tyrosine <-> L-Glutamate + p-hydroxyphenylpyruvate  (cytosol)
   Genes: ENSB:gVAYlTr4pp5Va1Q or ENSB:3FlEbL4FvKtPTjw

3. 4-(2-carboxyphenyl)-4-oxobutanoyl-CoA dehydratase (cyclizing), EC 4.1.3.36
   H+ + Succinylbenzoyl-CoA -> H2O + 1,4-Dihydroxy-2-naphthoyl-CoA  (cytosol)
   Genes: ENSB:9ffSP1p4PXbJBJd

4. Chorismate hydroxymutase, EC 5.4.4.2, 5.4.99.6
   Chorismate <-> Isochorismate  (cytosol)
   Genes: ENSB:TPHRfdQdhAFtoDB or ENSB:TPHRfdQdhAFtoDB

5. 2-succinyl-5-enolpyruvyl-6-hydroxy-3-cyclohexene-1-carboxylate synthase, EC 2.2.1.9
   2-Oxoglutarate + H+ + Isochorismate -> CO2 + 2-Succinyl-5-enolpyruvyl-6-hydroxy-3-cyclohexene-1-carboxylate  (cytosol)
   Genes: ENSB:_y8xYFatNiBd6R2

Subsystem: Ubiquinone and other terpenoid-quinone biosynthesis